One subsystem of Gallimonas_sp944367465_corn_gapFilled_adapted (ParkinsonLab/Chicken_microbiome), a genome-scale metabolic model of an organism or community that the file does not name: 7 reactions and 2 genes.

1. L-Aspartate:2-oxoglutarate aminotransferase, EC 2.6.1.1
   2-Oxoglutarate + L-Aspartate ⇌ L-Glutamate + Oxaloacetate  (cytosol)
   Genes: k141_437_4439_3294 or k141_843_3104_1917

2. L-Phenylalanine:2-oxoglutarate aminotransferase, EC 2.6.1.1, 2.6.1.57, 2.6.1.27
   2-Oxoglutarate + L-Phenylalanine ⇌ L-Glutamate + Phenylpyruvate  (cytosol)
   Genes: k141_437_4439_3294 or k141_843_3104_1917

3. L-Tyrosine:2-oxoglutarate aminotransferase, EC 2.6.1.1
   2-Oxoglutarate + L-Tyrosine ⇌ L-Glutamate + p-hydroxyphenylpyruvate  (cytosol)
   Genes: k141_437_4439_3294 or k141_843_3104_1917

4. L-Cysteine:2-oxoglutarate aminotransferase, EC 2.6.1.1
   2-Oxoglutarate + L-Cysteine ⇌ L-Glutamate + Mercaptopyruvate  (cytosol)
   Genes: k141_437_4439_3294 or k141_843_3104_1917

5. L-Cysteate:2-oxoglutarate aminotransferase, EC 2.6.1.1
   2-Oxoglutarate + L-Cysteate ⇌ L-Glutamate + 3-Sulfopyruvate  (cytosol)
   Genes: k141_437_4439_3294 or k141_843_3104_1917

6. 3-Sulfino-L-alanine:2-oxoglutarate aminotransferase, EC 2.6.1.1
   2-Oxoglutarate + 3-Sulfinoalanine ⇌ L-Glutamate + 3-Sulfinopyruvate  (cytosol)
   Genes: k141_437_4439_3294 or k141_843_3104_1917

7. L-erythro-4-Hydroxyglutamate:2-oxoglutarate aminotransferase, EC 2.6.1.1
   2-Oxoglutarate + (2S,4R)-2-amino-4-hydroxypentanedioate ⇌ L-Glutamate + (2R)-2-hydroxy-4-oxopentanedioate  (cytosol)
   Genes: k141_437_4439_3294 or k141_843_3104_1917

Genes: k141_437_4439_3294, k141_843_3104_1917

Subsystem: L-glutamate degradation II